model_updatedBiggDatabase (BioSystemsUM/bit-analysis): Reactions with no subsystem (part 1 of 5)
Organism: an organism or community that the file does not name
615 reactions and 311 genes.

1. cdpdodecg c+ser L c→cmp c+h c+ps180 c (PSSA180__cytop), EC 2.7.8.8
   ser L c L-Serine + cdpdodecg c CDP-1,2-dioctadecanoylglycerol → h c H+ + cmp c CMP C9H12N3O8P + ps180 c Phosphatidylserine (dioctadecanoyl, n-C18:0)  (cytosol)
   Genes: WP_004089798

2. atp c+cmp c⇌adp c+cdp c (CYTK1__cytop), EC 2.7.4.25, 2.7.4.14
   cmp c CMP C9H12N3O8P + atp c ATP C10H12N5O13P3 ⇌ adp c ADP C10H12N5O10P2 + cdp c CDP C9H12N3O11P2  (cytosol)
   Genes: WP_004088434

3. atp c+cdp c⇌adp c+ctp c (NDPK3__cytop), EC 2.7.4.6
   cdp c CDP C9H12N3O11P2 + atp c ATP C10H12N5O13P3 ⇌ adp c ADP C10H12N5O10P2 + ctp c CTP C9H12N3O14P3  (cytosol)
   Genes: WP_004083578

4. ctp c+kdo c→ckdo c+ppi c (KDOCT2__cytop), EC 2.7.7.38
   kdo c 3-Deoxy-D-manno-2-octulosonate + ctp c CTP C9H12N3O14P3 → ppi c Diphosphate + ckdo c CMP-3-deoxy-D-manno-octulosonate  (cytosol)
   Genes: WP_004089528

5. ckdo c+lipidA c→cmp c+h c+kdolipid4 c (MOAT__cytop), EC 2.4.99.12
   lipidA c 2,3,2'3'-Tetrakis(beta-hydroxymyristoyl)-D-glucosaminyl-1,6-beta-D-glucosamine 1,4'-bisphosphate + ckdo c CMP-3-deoxy-D-manno-octulosonate → h c H+ + cmp c CMP C9H12N3O8P + kdolipid4 c KDO-lipid IV(A)  (cytosol)
   Genes: WP_011097494

6. h c+nadph c+skgmeACP c→nadp c+3hgmeACP c (KGLACPR__cytop)
   h c H+ + nadph c Nicotinamide adenine dinucleotide phosphate - reduced + skgmeACP c 3-Ketoglutaryl-ACP methyl ester → nadp c Nicotinamide adenine dinucleotide phosphate + 3hgmeACP c 3-Hydroxyglutaryl-ACP methyl ester  (cytosol)
   Genes: WP_012382419 or WP_004083473 or WP_004089628 or WP_004089106 or WP_004085289

7. 3hgmeACP c→egmeACP c+h2o c (HGLACPHL__cytop)
   3hgmeACP c 3-Hydroxyglutaryl-ACP methyl ester → egmeACP c Enoylglutaryl-[acyl-carrier protein] methyl ester + h2o c H2O H2O  (cytosol)
   Genes: WP_004089335

8. h c+nadph c+13m3otdACP c⇌nadp c+13m3htdACP c (13M3OTDAO__cytop)
   h c H+ + nadph c Nicotinamide adenine dinucleotide phosphate - reduced + 13m3otdACP c 13-methyl-3-oxo-tetra-decanoyl-ACP ⇌ 13m3htdACP c 13-methyl-3-hydroxy-tetra-decanoyl-ACP + nadp c Nicotinamide adenine dinucleotide phosphate  (cytosol)
   Genes: WP_012382419 or WP_004083473 or WP_004089628 or WP_004089106 or WP_004085289

9. 13m3htdACP c⇌h2o c+13mttd2eACP c (13M3HTDAHL__cytop)
   13m3htdACP c 13-methyl-3-hydroxy-tetra-decanoyl-ACP ⇌ h2o c H2O H2O + 13mttd2eACP c 13-methyl-trans-tetra-dec-2-enoyl-ACP  (cytosol)
   Genes: WP_004089335

10. 3oddecACP c+h c+nadph c⇌nadp c+3hoddecACP c (10M3OACPO__cytop)
   h c H+ + nadph c Nicotinamide adenine dinucleotide phosphate - reduced + 3oddecACP c 3-Oxododecanoyl-[acyl-carrier protein] ⇌ nadp c Nicotinamide adenine dinucleotide phosphate + 3hoddecACP c 10-methyl-3-hydroxy-dodecanoyl-ACP  (cytosol)
   Genes: WP_012382419 or WP_004083473 or WP_004089628 or WP_004089106 or WP_004085289

11. 3hoddecACP c⇌h2o c+10mtd2eACP c (2MPCTF__cytop)
   3hoddecACP c 10-methyl-3-hydroxy-dodecanoyl-ACP ⇌ h2o c H2O H2O + 10mtd2eACP c 10-methyl-trans-dodec-2-enoyl-ACP  (cytosol)
   Genes: WP_004089335

12. h c+nadph c+4m3ohexACP c⇌nadp c+4m3hhexACP c (4M3OXHA__cytop)
   h c H+ + nadph c Nicotinamide adenine dinucleotide phosphate - reduced + 4m3ohexACP c 4-methyl-3-oxo-hexanoyl-ACP ⇌ nadp c Nicotinamide adenine dinucleotide phosphate + 4m3hhexACP c 4-methyl-3-hydroxy-hexanoyl-ACP  (cytosol)
   Genes: WP_012382419 or WP_004083473 or WP_004089628 or WP_004089106 or WP_004085289

13. 4m3hhexACP c⇌h2o c+4methex2eACP c (4ISOHELS__cytop)
   4m3hhexACP c 4-methyl-3-hydroxy-hexanoyl-ACP ⇌ 4methex2eACP c 4-methyl-trans-hex-2-enoyl-ACP + h2o c H2O H2O  (cytosol)
   Genes: WP_004089335

14. glyc3p c+nadp c⇌dhap c+h c+nadph c (G3PD2__cytop), EC 1.1.1.94
   nadp c Nicotinamide adenine dinucleotide phosphate + glyc3p c Glycerol 3-phosphate ⇌ h c H+ + nadph c Nicotinamide adenine dinucleotide phosphate - reduced + dhap c Dihydroxyacetone phosphate  (cytosol)
   Genes: WP_004572788

15. fad c+glyc3p c←dhap c+fadh2 c (G3PD__cytop), EC 1.1.99.5, 1.1.5.3
   fadh2 c Flavin adenine dinucleotide reduced + dhap c Dihydroxyacetone phosphate → fad c Flavin adenine dinucleotide oxidized + glyc3p c Glycerol 3-phosphate  (cytosol)
   Genes: WP_004088278

16. fadh2 c+2.0nad c+fdxr 42 c⇌fad c+2.0nadh c+fdxo 42 c (NADFADOR__cytop)
   fdxr 42 c Ferredoxin (reduced form 4:2) + 2 nad c Nicotinamide adenine dinucleotide + fadh2 c Flavin adenine dinucleotide reduced ⇌ 2 nadh c Nicotinamide adenine dinucleotide - reduced + fdxo 42 c Ferredoxin (oxidized form 4:2) + fad c Flavin adenine dinucleotide oxidized  (cytosol)
   Genes: WP_004086236 and WP_004086235

17. 2.0amet c+cpppg3 c+2.0nadph c+2.0fdxo 42 c→2.0co2 c+2.0dad 5 c+2.0h c+2.0met L c+2.0nadp c+pppg9 c+2.0fdxr 42 c (CPPPGOAN2__cytop)
   2 nadph c Nicotinamide adenine dinucleotide phosphate - reduced + 2 fdxo 42 c Ferredoxin (oxidized form 4:2) + cpppg3 c Coproporphyrinogen III + 2 amet c S-Adenosyl-L-methionine → 2 h c H+ + 2 co2 c CO2 CO2 + 2 fdxr 42 c Ferredoxin (reduced form 4:2) + 2 nadp c Nicotinamide adenine dinucleotide phosphate + 2 met L c L-Methionine + 2 dad 5 c 5'-Deoxyadenosine + pppg9 c Protoporphyrinogen IX  (cytosol)
   Genes: WP_038231889

18. 2mecdp c+h c+fdxr 42 c→h2mb4p c+h2o c+fdxo 42 c (MECDPDH4__cytop)
   h c H+ + fdxr 42 c Ferredoxin (reduced form 4:2) + 2mecdp c 2-C-methyl-D-erythritol 2,4-cyclodiphosphate → fdxo 42 c Ferredoxin (oxidized form 4:2) + h2mb4p c 1-hydroxy-2-methyl-2-(E)-butenyl 4-diphosphate + h2o c H2O H2O  (cytosol)
   Genes: WP_004090328

19. h c+h2mb4p c+nadh c→dmpp c+h2o c+nad c (DMPPS__cytop), EC 1.17.1.2
   h c H+ + nadh c Nicotinamide adenine dinucleotide - reduced + h2mb4p c 1-hydroxy-2-methyl-2-(E)-butenyl 4-diphosphate → nad c Nicotinamide adenine dinucleotide + dmpp c Dimethylallyl diphosphate + h2o c H2O H2O  (cytosol)
   Genes: WP_004088396

20. dmpp c+ipdp c→grdp c+ppi c (DMATT__cytop), EC 2.5.1.1
   dmpp c Dimethylallyl diphosphate + ipdp c Isopentenyl diphosphate → grdp c Geranyl diphosphate + ppi c Diphosphate  (cytosol)
   Genes: WP_011098141 or WP_004083792

21. grdp c+ipdp c→frdp c+ppi c (GRTT__cytop), EC 2.5.1.10
   grdp c Geranyl diphosphate + ipdp c Isopentenyl diphosphate → ppi c Diphosphate + frdp c Farnesyl diphosphate  (cytosol)
   Genes: WP_011098141 or WP_011097592 or WP_004083792

22. frdp c+8.0ipdp c→8.0ppi c+udcpdp c (UDCPDPS__cytop), EC 2.5.1.31
   frdp c Farnesyl diphosphate + 8 ipdp c Isopentenyl diphosphate → 8 ppi c Diphosphate + udcpdp c Undecaprenyl diphosphate  (cytosol)
   Genes: WP_011097592

23. h2o c+ppi c→h c+2.0pi c (PPA__cytop), EC 3.6.1.1
   ppi c Diphosphate + h2o c H2O H2O → 2 pi c Phosphate + h c H+  (cytosol)
   Genes: WP_004084374 or WP_004088597 or WP_014607501

24. h c+malACP c+hedACP c→ACP c+co2 c+3oodACP c (3OXDAM__cytop)
   h c H+ + malACP c Malonyl-[acyl-carrier protein] + hedACP c Hexadecanoyl-acp → co2 c CO2 CO2 + 3oodACP c 3-Oxooctodecanoyl-ACP + ACP c Acyl carrier protein  (cytosol)
   Genes: WP_011097914 and WP_011098136

25. h c+nadph c+3oodACP c⇌nadp c+3hodACP c (3HAOR__cytop)
   h c H+ + nadph c Nicotinamide adenine dinucleotide phosphate - reduced + 3oodACP c 3-Oxooctodecanoyl-ACP ⇌ 3hodACP c 3-Hydroxyoctodecanoyl-ACP + nadp c Nicotinamide adenine dinucleotide phosphate  (cytosol)
   Genes: WP_012382419 or WP_004083473 or WP_004089628 or WP_004089106 or WP_004085289

26. 3hodACP c⇌h2o c+to2eACP c (TRO2EHL__cytop)
   3hodACP c 3-Hydroxyoctodecanoyl-ACP ⇌ to2eACP c Trans-Octodec-2-enoyl-ACP + h2o c H2O H2O  (cytosol)
   Genes: WP_004089335

27. 3ooctACP c+h c+nadph c⇌3hoctACP c+nadp c (3OAR80__cytop), EC 1.1.1.100, 2.3.1.86, 2.3.1.85
   h c H+ + nadph c Nicotinamide adenine dinucleotide phosphate - reduced + 3ooctACP c 3-Oxooctanoyl-[acyl-carrier protein] ⇌ 3hoctACP c (R)-3-Hydroxyoctanoyl-[acyl-carrier protein] + nadp c Nicotinamide adenine dinucleotide phosphate  (cytosol)
   Genes: WP_012382419 or WP_004083473 or WP_004089628 or WP_004089106 or WP_004085289

28. 3hoctACP c→h2o c+toct2eACP c (3HAD80__cytop), EC 2.3.1.86, 2.3.1.85, 4.2.1.59, 4.2.1.58, 4.2.1.61
   3hoctACP c (R)-3-Hydroxyoctanoyl-[acyl-carrier protein] → toct2eACP c Trans-Oct-2-enoyl-[acyl-carrier protein] + h2o c H2O H2O  (cytosol)
   Genes: WP_004089335

29. h c+nadph c+11m3odACP c⇌nadp c+11m3hdACP c (11M3ODO__cytop)
   h c H+ + nadph c Nicotinamide adenine dinucleotide phosphate - reduced + 11m3odACP c 11-methyl-3-oxo-dodecanoyl-ACP ⇌ nadp c Nicotinamide adenine dinucleotide phosphate + 11m3hdACP c 11-methyl-3-hydroxy-dodecanoyl-ACP  (cytosol)
   Genes: WP_012382419 or WP_004083473 or WP_004089628 or WP_004089106 or WP_004085289

30. 11m3hdACP c⇌h2o c+11mtdeACP c (11MHDOD__cytop)
   11m3hdACP c 11-methyl-3-hydroxy-dodecanoyl-ACP ⇌ 11mtdeACP c 11-methyl-trans-dodec-2-enoyl-ACP + h2o c H2O H2O  (cytosol)
   Genes: WP_004089335

31. mlthf c+nadp c⇌methf c+nadph c (MTHFD__cytop), EC 1.5.1.5
   nadp c Nicotinamide adenine dinucleotide phosphate + mlthf c 5,10-Methylenetetrahydrofolate ⇌ nadph c Nicotinamide adenine dinucleotide phosphate - reduced + methf c 5,10-Methenyltetrahydrofolate  (cytosol)
   Genes: WP_004088423

32. h2o c+methf c⇌10fthf c+h c (MTHFC__cytop), EC 3.5.4.9, 1.5.1.15
   h2o c H2O H2O + methf c 5,10-Methenyltetrahydrofolate ⇌ h c H+ + 10fthf c 10-Formyltetrahydrofolate  (cytosol)
   Genes: WP_004088423

33. 10fthf c+udpLa4n c→h c+thf c+udpLa4fn c (ULA4NFT__cytop), EC 2.1.2.13
   udpLa4n c Uridine 5''-diphospho-{beta}-4-deoxy-4-amino-L-arabinose + 10fthf c 10-Formyltetrahydrofolate → h c H+ + udpLa4fn c Uridine 5''-diphospho-{beta}-4-deoxy-4-formamido-L-arabinose + thf c 5,6,7,8-Tetrahydrofolate  (cytosol)
   Genes: WP_004089641

34. h c+malACP c+3mehacp c→ACP c+co2 c+7me3oxoacp c (5MHACC__cytop)
   h c H+ + 3mehacp c 5-methyl-hexanoyl-ACP + malACP c Malonyl-[acyl-carrier protein] → co2 c CO2 CO2 + ACP c Acyl carrier protein + 7me3oxoacp c 7-methyl-3-oxo-octanoyl-ACP  (cytosol)
   Genes: WP_011097914 and WP_011098136

35. h c+nadph c+7me3oxoacp c⇌nadp c+7m3hoACP c (7M3ODO__cytop)
   h c H+ + nadph c Nicotinamide adenine dinucleotide phosphate - reduced + 7me3oxoacp c 7-methyl-3-oxo-octanoyl-ACP ⇌ 7m3hoACP c 7-methyl-3-hydroxy-octanoyl-ACP + nadp c Nicotinamide adenine dinucleotide phosphate  (cytosol)
   Genes: WP_012382419 or WP_004083473 or WP_004089628 or WP_004089106 or WP_004085289

36. 7m3hoACP c⇌h2o c+7mto2eACP c (7M3HOACPL__cytop)
   7m3hoACP c 7-methyl-3-hydroxy-octanoyl-ACP ⇌ 7mto2eACP c 7-methyl-trans-oct-2-enoyl-ACP + h2o c H2O H2O  (cytosol)
   Genes: WP_004089335

37. h c+nadph c+14m3ohdACP c⇌nadp c+14m3hdACP c (14M3OHO__cytop)
   h c H+ + nadph c Nicotinamide adenine dinucleotide phosphate - reduced + 14m3ohdACP c 14-methyl-3-oxo-hexa-decanoyl-ACP ⇌ 14m3hdACP c 14-methyl-3-hydroxy-hexa-decanoyl-ACP + nadp c Nicotinamide adenine dinucleotide phosphate  (cytosol)
   Genes: WP_012382419 or WP_004083473 or WP_004089628 or WP_004089106 or WP_004085289

38. 14m3hdACP c⇌h2o c+14mthdeACP c (14M3HDEC__cytop)
   14m3hdACP c 14-methyl-3-hydroxy-hexa-decanoyl-ACP ⇌ h2o c H2O H2O + 14mthdeACP c 14-methyl-trans-hexa-dec-2-enoyl-ACP  (cytosol)
   Genes: WP_004089335

39. icit c+nadp c⇌akg c+co2 c+nadph c (ICDHyr__cytop), EC 1.1.1.42
   icit c Isocitrate + nadp c Nicotinamide adenine dinucleotide phosphate ⇌ akg c 2-Oxoglutarate + nadph c Nicotinamide adenine dinucleotide phosphate - reduced + co2 c CO2 CO2  (cytosol)
   Genes: WP_004087529 or WP_004087502 or WP_011098088

40. akg c+ala B c⇌glu L c+msa c (3A2OA__cytop)
   akg c 2-Oxoglutarate + ala B c Beta-Alanine ⇌ glu L c L-Glutamate + msa c Malonate semialdehyde  (cytosol)
   Genes: WP_004089174 or WP_012382421

41. akg c+orn c⇌glu L c+glu5sa c (ORNTA__cytop), EC 2.6.1.13
   akg c 2-Oxoglutarate + orn c Ornithine ⇌ glu L c L-Glutamate + glu5sa c L-Glutamate 5-semialdehyde  (cytosol)
   Genes: WP_004089174 or WP_012382421

42. akg c+leu L c⇌4mop c+glu L c (LEUTA__cytop), EC 2.6.1.6, 2.6.1.42, 2.6.1.67
   akg c 2-Oxoglutarate + leu L c L-Leucine ⇌ glu L c L-Glutamate + 4mop c 4-Methyl-2-oxopentanoate  (cytosol)
   Genes: WP_011097801

43. akg c+asp L c⇌glu L c+oaa c (ASPTA__cytop), EC 2.6.1.1
   akg c 2-Oxoglutarate + asp L c L-Aspartate ⇌ glu L c L-Glutamate + oaa c Oxaloacetate  (cytosol)
   Genes: WP_004088476 or WP_004090963

44. acorn c+akg c⇌acg5sa c+glu L c (ACOTA__cytop), EC 2.6.1.11
   akg c 2-Oxoglutarate + acorn c N2-Acetyl-L-ornithine ⇌ glu L c L-Glutamate + acg5sa c N-Acetyl-L-glutamate 5-semialdehyde  (cytosol)
   Genes: WP_004089174

45. acg5sa c+nadp c+pi c⇌acg5p c+h c+nadph c (AGPR__cytop), EC 1.2.1.38
   pi c Phosphate + nadp c Nicotinamide adenine dinucleotide phosphate + acg5sa c N-Acetyl-L-glutamate 5-semialdehyde ⇌ acg5p c N-Acetyl-L-glutamyl 5-phosphate + h c H+ + nadph c Nicotinamide adenine dinucleotide phosphate - reduced  (cytosol)
   Genes: WP_011097577

46. h c+malACP c+4mpACP c→ACP c+co2 c+6m3ohACP c (4METPAC__cytop)
   h c H+ + malACP c Malonyl-[acyl-carrier protein] + 4mpACP c 4-methyl-pentanoyl-ACP → co2 c CO2 CO2 + ACP c Acyl carrier protein + 6m3ohACP c 6-methyl-3-oxo-heptanoyl-ACP  (cytosol)
   Genes: WP_011097914 and WP_011098136

47. h c+nadph c+6m3ohACP c⇌nadp c+6m3hhACP c (6M3OHAO__cytop)
   h c H+ + nadph c Nicotinamide adenine dinucleotide phosphate - reduced + 6m3ohACP c 6-methyl-3-oxo-heptanoyl-ACP ⇌ nadp c Nicotinamide adenine dinucleotide phosphate + 6m3hhACP c 6-methyl-3-hydroxy-heptanoyl-ACP  (cytosol)
   Genes: WP_012382419 or WP_004083473 or WP_004089628 or WP_004089106 or WP_004085289

48. 6m3hhACP c⇌h2o c+6mth2eACP c (6M3HHL__cytop)
   6m3hhACP c 6-methyl-3-hydroxy-heptanoyl-ACP ⇌ 6mth2eACP c 6-methyl-trans-hept-2-enoyl-ACP + h2o c H2O H2O  (cytosol)
   Genes: WP_004089335

49. 23dhmb c+nadp c⇌h c+nadph c+33hmeoxobut c (KARA4__cytop)
   23dhmb c (R)-2,3-Dihydroxy-3-methylbutanoate + nadp c Nicotinamide adenine dinucleotide phosphate ⇌ h c H+ + nadph c Nicotinamide adenine dinucleotide phosphate - reduced + 33hmeoxobut c 2-Oxo-3-hydroxyisovalerate  (cytosol)
   Genes: WP_004572810

50. g3p c+h c+pyr c→co2 c+dxyl5p c (DXPS__cytop), EC 2.2.1.7
   h c H+ + g3p c Glyceraldehyde 3-phosphate + pyr c Pyruvate → co2 c CO2 CO2 + dxyl5p c 1-deoxy-D-xylulose 5-phosphate  (cytosol)
   Genes: WP_004088288

51. atp c+cys L c+dxyl5p c+tyr L c→4mpetz c+ala L c+amp c+co2 c+h2o c+ppi c+4hba c (THZPSN_1__cytop)
   tyr L c L-Tyrosine + dxyl5p c 1-deoxy-D-xylulose 5-phosphate + atp c ATP C10H12N5O13P3 + cys L c L-Cysteine → amp c AMP C10H12N5O7P + co2 c CO2 CO2 + ppi c Diphosphate + 4hba c 4-Hydroxy-benzyl alcohol + 4mpetz c 4-Methyl-5-(2-phosphoethyl)-thiazole + ala L c L-Alanine + h2o c H2O H2O  (cytosol)
   Genes: WP_004089067

52. 2mahmp c+4mpetz c+h c→ppi c+thmmp c (TMPPP__cytop), EC 2.5.1.3
   h c H+ + 2mahmp c 2-Methyl-4-amino-5-hydroxymethylpyrimidine diphosphate + 4mpetz c 4-Methyl-5-(2-phosphoethyl)-thiazole → thmmp c Thiamin monophosphate + ppi c Diphosphate  (cytosol)
   Genes: WP_004089901

53. atp c+ppi c⇌adp c+pppi c (PPK2__cytop)
   ppi c Diphosphate + atp c ATP C10H12N5O13P3 ⇌ adp c ADP C10H12N5O10P2 + pppi c Inorganic triphosphate  (cytosol)
   Genes: WP_011098318

54. amp c+pppi c⇌adp c+ppi c (ADK2__cytop), EC 2.7.4.3
   amp c AMP C10H12N5O7P + pppi c Inorganic triphosphate ⇌ adp c ADP C10H12N5O10P2 + ppi c Diphosphate  (cytosol)
   Genes: WP_004087997

55. g1p c+h c+utp c⇌ppi c+udpg c (GALUi__cytop), EC 2.7.7.64, 2.7.7.9
   utp c UTP C9H11N2O15P3 + h c H+ + g1p c D-Glucose 1-phosphate ⇌ ppi c Diphosphate + udpg c UDPglucose  (cytosol)
   Genes: WP_004088424

56. acgam1p c+h c+utp c⇌ppi c+udpacgal c (UDPACGLP__cytop), EC 2.7.7.23
   utp c UTP C9H11N2O15P3 + h c H+ + acgam1p c N-Acetyl-D-glucosamine 1-phosphate ⇌ ppi c Diphosphate + udpacgal c UDP-N-acetyl-D-galactosamine  (cytosol)
   Genes: WP_172632651

57. atp c+pi c⇌adp c+ppi c (PPK__cytop)
   pi c Phosphate + atp c ATP C10H12N5O13P3 ⇌ adp c ADP C10H12N5O10P2 + ppi c Diphosphate  (cytosol)
   Genes: WP_011098318

58. h c+nac c+prpp c⇌nicrnt c+ppi c (NAPRT__cytop), EC 2.4.2.11
   h c H+ + nac c Nicotinate + prpp c 5-Phospho-alpha-D-ribose 1-diphosphate ⇌ nicrnt c Nicotinate D-ribonucleotide + ppi c Diphosphate  (cytosol)
   Genes: WP_011097631

59. uacgam c⇌udpacgal c (UAG4Ei__cytop), EC 5.1.3.2, 5.1.3.7
   uacgam c UDP-N-acetyl-D-glucosamine ⇌ udpacgal c UDP-N-acetyl-D-galactosamine  (cytosol)
   Genes: WP_011097543 or WP_004088689 or WP_004088268

60. udpg c+hhlipan c→h c+udp c+ghhlipan c (GLCTR4N__cytop)
   hhlipan c Heptosyl-heptosyl-kdo2-lipidA (glucosediaminyl) + udpg c UDPglucose → h c H+ + ghhlipan c Glucosyl-heptosyl-heptosyl-kdo2-lipidA (glucosediamine) + udp c UDP C9H11N2O12P2  (cytosol)
   Genes: WP_004091151

61. h c+hexACP c+malACP c→ACP c+co2 c+3oxocACP c (3OAS80_2__cytop)
   h c H+ + malACP c Malonyl-[acyl-carrier protein] + hexACP c Hexanoyl-ACP (n-C6:0ACP) → co2 c CO2 CO2 + 3oxocACP c 3-oxooctanoyl-acp + ACP c Acyl carrier protein  (cytosol)
   Genes: WP_011097914 and WP_011098136

62. nadp c+3hocACP c⇌h c+nadph c+3oxocACP c (3OAR80_2__cytop)
   nadp c Nicotinamide adenine dinucleotide phosphate + 3hocACP c R-3-Hydroxyoctanoyl-acyl-carrier protein ⇌ h c H+ + nadph c Nicotinamide adenine dinucleotide phosphate - reduced + 3oxocACP c 3-oxooctanoyl-acp  (cytosol)
   Genes: WP_012382419 or WP_004083473 or WP_004089628 or WP_004089106 or WP_004085289

63. gthox c+h c+nadph c→2.0gthrd c+nadp c (GTHOr__cytop), EC 1.8.1.7
   h c H+ + nadph c Nicotinamide adenine dinucleotide phosphate - reduced + gthox c Oxidized glutathione → nadp c Nicotinamide adenine dinucleotide phosphate + 2 gthrd c Reduced glutathione  (cytosol)
   Genes: WP_004087874

64. 2.0gthrd c+h2o2 c→gthox c+2.0h2o c (GTHPi__cytop), EC 1.11.1.9
   h2o2 c Hydrogen peroxide + 2 gthrd c Reduced glutathione → gthox c Oxidized glutathione + 2 h2o c H2O H2O  (cytosol)
   Genes: WP_004572911 or WP_172632657

65. h c+nadph c+8m3odACP c⇌nadp c+8m3hdACP c (8M3OAO__cytop)
   h c H+ + nadph c Nicotinamide adenine dinucleotide phosphate - reduced + 8m3odACP c 8-methyl-3-oxo-decanoyl-ACP ⇌ nadp c Nicotinamide adenine dinucleotide phosphate + 8m3hdACP c 8-methyl-3-hydroxy-decanoyl-ACP  (cytosol)
   Genes: WP_012382419 or WP_004083473 or WP_004089628 or WP_004089106 or WP_004085289

66. 8m3hdACP c⇌h2o c+8mtd2eACP c (8M3HDAL__cytop)
   8m3hdACP c 8-methyl-3-hydroxy-decanoyl-ACP ⇌ 8mtd2eACP c 8-methyl-trans-dec-2-enoyl-ACP + h2o c H2O H2O  (cytosol)
   Genes: WP_004089335

67. h c+nadph c+5m3hhACP c⇌nadp c+5m3hACP c (5MET3OH__cytop)
   h c H+ + nadph c Nicotinamide adenine dinucleotide phosphate - reduced + 5m3hhACP c 5-methyl-3-oxo-hexanoyl-ACP ⇌ nadp c Nicotinamide adenine dinucleotide phosphate + 5m3hACP c 5-methyl-3-hydroxy-hexanoyl-ACP  (cytosol)
   Genes: WP_012382419 or WP_004083473 or WP_004089628 or WP_004089106 or WP_004085289

68. 5m3hACP c⇌h2o c+5mhACP c (5M3HHAL__cytop)
   5m3hACP c 5-methyl-3-hydroxy-hexanoyl-ACP ⇌ 5mhACP c 5-methyl-trans-hex-2-enoyl-ACP + h2o c H2O H2O  (cytosol)
   Genes: WP_004089335

69. 23dhmb c+nadp c⇌alac S c+h c+nadph c (KARA1__cytop), EC 1.1.1.86, 1.1.1.383
   23dhmb c (R)-2,3-Dihydroxy-3-methylbutanoate + nadp c Nicotinamide adenine dinucleotide phosphate ⇌ h c H+ + nadph c Nicotinamide adenine dinucleotide phosphate - reduced + alac S c (S)-2-Acetolactate  (cytosol)
   Genes: WP_004572810

70. alac S c+thmpp c⇌pyr c+hethmpp c (ACLS_b__cytop)
   thmpp c Thiamine diphosphate + alac S c (S)-2-Acetolactate ⇌ hethmpp_c_Hydroxy ethyl Thiamin diphosphate + pyr c Pyruvate  (cytosol)
   Genes: WP_004572809

71. micit c⇌pyr c+succ c (MCITL2__cytop), EC 4.1.3.30
   micit c Methylisocitrate ⇌ succ c Succinate + pyr c Pyruvate  (cytosol)
   Genes: WP_004087205

72. akg c+ala L c⇌glu L c+pyr c (ALATA_L__cytop), EC 2.6.1.2
   akg c 2-Oxoglutarate + ala L c L-Alanine ⇌ glu L c L-Glutamate + pyr c Pyruvate  (cytosol)
   Genes: WP_004088476 or WP_004090963

73. atp c+glu L c+thf c⇌adp c+h c+pi c+thfglu c (THFGLUS__cytop), EC 6.3.2.17
   glu L c L-Glutamate + thf c 5,6,7,8-Tetrahydrofolate + atp c ATP C10H12N5O13P3 ⇌ pi c Phosphate + adp c ADP C10H12N5O10P2 + h c H+ + thfglu c Tetrahydrofolyl Glu 2 C24H27N8O9  (cytosol)
   Genes: WP_004572854

74. 2.0h c+prpp c+quln c→co2 c+nicrnt c+ppi c (NNDPR__cytop), EC 2.4.2.19
   2 h c H+ + prpp c 5-Phospho-alpha-D-ribose 1-diphosphate + quln c Quinolinate → nicrnt c Nicotinate D-ribonucleotide + co2 c CO2 CO2 + ppi c Diphosphate  (cytosol)
   Genes: WP_004572874

75. 4.0h c+sufbcd 4fe4s c→4fe4s c+sufbcd c (S4FE4ST_copy1__cytop)
   4 h c H+ + sufbcd 4fe4s c SufBCD with bound [4Fe-4S] cluster → 4fe4s c [4Fe-4S] iron-sulfur cluster + sufbcd c SufBCD scaffold complex  (cytosol)
   Genes: WP_010892935

76. 4fe4s c+2.0amet c+h c+nad c+octapb c→2fe2s c+2.0dad 5 c+2.0fe2 c+lipopb c+2.0met L c+nadh c (LIPOS__cytop)
   4fe4s c [4Fe-4S] iron-sulfur cluster + h c H+ + nad c Nicotinamide adenine dinucleotide + 2 amet c S-Adenosyl-L-methionine + octapb c Octanoate (protein bound) → 2fe2s c [2Fe-2S] iron-sulfur cluster + nadh c Nicotinamide adenine dinucleotide - reduced + 2 met L c L-Methionine + 2 fe2 c Fe2+ mitochondria + 2 dad 5 c 5'-Deoxyadenosine + lipopb c Lipoate (protein bound)  (cytosol)
   Genes: WP_004090539

77. 2fe2s c+amet c+dtbt c→2fe1s c+btn c+dad 5 c+h c+met L c (BTS5__cytop)
   2fe2s c [2Fe-2S] iron-sulfur cluster + dtbt c Dethiobiotin + amet c S-Adenosyl-L-methionine → h c H+ + btn c Biotin + met L c L-Methionine + 2fe1s c [2Fe-1S] desulfurated iron-sulfur cluster + dad 5 c 5'-Deoxyadenosine  (cytosol)
   Genes: WP_004087148

78. dtbt c+2.0s c⇌btn c+h2s c (BTS3r__cytop), EC 2.8.1.6
   dtbt c Dethiobiotin + 2 s c Sulfur ⇌ btn c Biotin + h2s c Hydrogen sulfide  (cytosol)
   Genes: WP_004087148

79. atp c+btn c+h c→ppi c+btamp c (BACCL__cytop), EC 6.3.4.9, 6.3.4.11, 6.3.4.10, 6.3.4.15, 6.2.1.11
   h c H+ + btn c Biotin + atp c ATP C10H12N5O13P3 → btamp c Biotinyl 5 AMP C20H27N7O9PS + ppi c Diphosphate  (cytosol)
   Genes: WP_011097921

80. h2s c+achms c→ac c+h c+hcys L c (AHSERL2__cytop), EC 2.5.1.49
   achms c O Acetyl L homoserine C6H11NO4 + h2s c Hydrogen sulfide → ac c Acetate + h c H+ + hcys L c L-Homocysteine  (cytosol)
   Genes: WP_004088196

81. cys L c+achms c⇌ac c+cyst L c (METB2__cytop)
   achms c O Acetyl L homoserine C6H11NO4 + cys L c L-Cysteine ⇌ ac c Acetate + cyst L c L-Cystathionine  (cytosol)
   Genes: WP_004088196

82. ac c+atp c+coa c→accoa c+amp c+ppi c (ACS__cytop), EC 6.2.1.1
   ac c Acetate + atp c ATP C10H12N5O13P3 + coa c Coenzyme A → amp c AMP C10H12N5O7P + accoa c Acetyl-CoA + ppi c Diphosphate  (cytosol)
   Genes: WP_004088285

83. accoa c+atp c+hco3 c→adp c+h c+malcoa c+pi c (ACCOAC__cytop), EC 6.4.1.2
   accoa c Acetyl-CoA + atp c ATP C10H12N5O13P3 + hco3 c Bicarbonate → pi c Phosphate + adp c ADP C10H12N5O10P2 + h c H+ + malcoa c Malonyl CoA C24H33N7O19P3S  (cytosol)
   Genes: WP_004572984 and WP_004089081 and WP_004087117 and WP_004087119

84. h c+malACP c+11mdACP c→ACP c+co2 c+13m3otdACP c (11MDAMCA__cytop)
   h c H+ + malACP c Malonyl-[acyl-carrier protein] + 11mdACP c 11-methyl-dodecanoyl-ACP → co2 c CO2 CO2 + ACP c Acyl carrier protein + 13m3otdACP c 13-methyl-3-oxo-tetra-decanoyl-ACP  (cytosol)
   Genes: WP_011097914 and WP_011098136

85. ACP c+ivcoa c⇌coa c+isovACP c (3MBCOT__cytop)
   ACP c Acyl carrier protein + ivcoa c Isovaleryl-CoA ⇌ isovACP c Isovaleryl-ACP + coa c Coenzyme A  (cytosol)
   Genes: WP_014607396

86. coa c+acadl c⇌accoa c+amp c (AACLAM__cytop)
   acadl_c_Acetyl adenylate + coa c Coenzyme A ⇌ amp c AMP C10H12N5O7P + accoa c Acetyl-CoA  (cytosol)
   Genes: WP_011097553 or WP_004088285

87. accoa c+gam1p c→acgam1p c+coa c+h c (G1PACT__cytop), EC 2.3.1.4, 2.3.1.157
   accoa c Acetyl-CoA + gam1p c D-Glucosamine 1-phosphate → h c H+ + acgam1p c N-Acetyl-D-glucosamine 1-phosphate + coa c Coenzyme A  (cytosol)
   Genes: WP_172632651

88. acgam1p c+h c+utp c→ppi c+uacgam c (UAGDP__cytop), EC 2.7.7.23
   utp c UTP C9H11N2O15P3 + h c H+ + acgam1p c N-Acetyl-D-glucosamine 1-phosphate → uacgam c UDP-N-acetyl-D-glucosamine + ppi c Diphosphate  (cytosol)
   Genes: WP_172632651

89. uacgam c+uagmda c→h c+uaagmda c+udp c (UAGPT3__cytop), EC 2.4.1.227
   uacgam c UDP-N-acetyl-D-glucosamine + uagmda c Undecaprenyl-diphospho-N-acetylmuramoyl-L-alanyl-D-glutamyl-meso-2,6-diaminopimeloyl-D-alanyl-D-alanine → uaagmda c Undecaprenyl-diphospho-N-acetylmuramoyl-(N-acetylglucosamine)-L-ala-D-glu-meso-2,6-diaminopimeloyl-D-ala-D-ala + h c H+ + udp c UDP C9H11N2O12P2  (cytosol)
   Genes: WP_012382750

90. h c+malACP c→acACP c+co2 c (MACPD__cytop), EC 4.1.1.87
   h c H+ + malACP c Malonyl-[acyl-carrier protein] → co2 c CO2 CO2 + acACP c Acetyl-ACP  (cytosol)
   Genes: WP_004572837 or WP_011097914 or WP_011098136

91. acACP c+h c+malACP c→ACP c+actACP c+co2 c (KAS14__cytop), EC 2.3.1.180, 2.3.1.179, 2.3.1.86, 2.3.1.85, 2.3.1.41
   h c H+ + malACP c Malonyl-[acyl-carrier protein] + acACP c Acetyl-ACP → actACP c Acetoacetyl-ACP + co2 c CO2 CO2 + ACP c Acyl carrier protein  (cytosol)
   Genes: (WP_011097914 and WP_011098136) or WP_011097914 or WP_011098136

92. 3hmrsACP c+uacgnn c⇌ACP c+h c+u3agn c (UAGAATN__cytop)
   3hmrsACP c (R)-3-Hydroxytetradecanoyl-[acyl-carrier protein] + uacgnn c UDP-2-N-acetylglucose-2,3-diamine ⇌ h c H+ + ACP c Acyl carrier protein + u3agn c UDP-3-N-(3-hydroxytetradecanoyl)-2-N-acetylglucosediamine  (cytosol)
   Genes: WP_011097591

93. coa c+myrsACP c⇌ACP c+tdcoa c (TDACPT__cytop)
   myrsACP c Myristoyl-ACP (n-C14:0ACP) + coa c Coenzyme A ⇌ ACP c Acyl carrier protein + tdcoa c Tetradecanoyl-CoA (n-C14:0CoA)  (cytosol)
   Genes: WP_014607396

94. ACP c+2mbcoa c⇌coa c+2mbutACP c (2MACPT__cytop)
   2mbcoa c 2-Methylbutanoyl-CoA + ACP c Acyl carrier protein ⇌ 2mbutACP c 2-methylbutyryl-ACP + coa c Coenzyme A  (cytosol)
   Genes: WP_014607396

95. h c+malACP c+2mbutACP c→ACP c+co2 c+4m3ohexACP c (4M3OHAT__cytop)
   h c H+ + 2mbutACP c 2-methylbutyryl-ACP + malACP c Malonyl-[acyl-carrier protein] → co2 c CO2 CO2 + ACP c Acyl carrier protein + 4m3ohexACP c 4-methyl-3-oxo-hexanoyl-ACP  (cytosol)
   Genes: WP_011097914 and WP_011098136

96. 3hmrsACP c+uacgam c⇌ACP c+u3aga c (UAGAAT__cytop), EC 2.3.1.129
   uacgam c UDP-N-acetyl-D-glucosamine + 3hmrsACP c (R)-3-Hydroxytetradecanoyl-[acyl-carrier protein] ⇌ ACP c Acyl carrier protein + u3aga c UDP-3-O-(3-hydroxytetradecanoyl)-N-acetylglucosamine  (cytosol)
   Genes: WP_011097591

97. ACP c+ibcoa c⇌coa c+isobutACP c (2MPCAC__cytop)
   ibcoa c Isobutyryl-CoA + ACP c Acyl carrier protein ⇌ coa c Coenzyme A + isobutACP c Isobutyryl-ACP  (cytosol)
   Genes: WP_014607396

98. atp c+coa c+ppa c→amp c+ppcoa c+ppi c (ACS2__cytop), EC 6.2.1.17
   ppa c Propionate (n-C3:0) + atp c ATP C10H12N5O13P3 + coa c Coenzyme A → amp c AMP C10H12N5O7P + ppi c Diphosphate + ppcoa c Propanoyl-CoA  (cytosol)
   Genes: WP_011097553 or WP_004088285

99. h2o c+oaa c+ppcoa c→2mcit c+coa c+h c (MCITS__cytop), EC 2.3.3.5
   oaa c Oxaloacetate + ppcoa c Propanoyl-CoA + h2o c H2O H2O → h c H+ + 2mcit c 2-Methylcitrate + coa c Coenzyme A  (cytosol)
   Genes: WP_004087864

100. atp c+coa c+h c+sucbz c→amp c+ppi c+sbzcoa c (SUCBZL_1__cytop)
   h c H+ + sucbz c O-Succinylbenzoate + atp c ATP C10H12N5O13P3 + coa c Coenzyme A → amp c AMP C10H12N5O7P + sbzcoa c O-Succinylbenzoyl-CoA + ppi c Diphosphate  (cytosol)
   Genes: WP_011097553

101. nad c+hmpscoa c⇌h c+nadh c+sbzcoa c (HMPSCD__cytop)
   hmpscoa c (Hydroxymethylphenyl)succinyl-CoA + nad c Nicotinamide adenine dinucleotide ⇌ sbzcoa c O-Succinylbenzoyl-CoA + h c H+ + nadh c Nicotinamide adenine dinucleotide - reduced  (cytosol)
   Genes: WP_012382419 and WP_004083473 and WP_004089628 and WP_004089106 and WP_004085289

102. cddec5eACP c+h c+malACP c→3ocmrs7eACP c+ACP c+co2 c (3OAS141__cytop), EC 2.3.1.41
   h c H+ + malACP c Malonyl-[acyl-carrier protein] + cddec5eACP c Cis-dodec-5-enoyl-[acyl-carrier protein] (n-C12:1) → co2 c CO2 CO2 + ACP c Acyl carrier protein + 3ocmrs7eACP c 3-oxo-cis-myristol-7-eoyl-[acyl-carrier protein]  (cytosol)
   Genes: WP_004572837 or WP_011097914 or WP_011098136

103. 3ocmrs7eACP c+h c+nadph c→3hcmrs7eACP c+nadp c (3OAR141__cytop), EC 1.1.1.100
   h c H+ + nadph c Nicotinamide adenine dinucleotide phosphate - reduced + 3ocmrs7eACP c 3-oxo-cis-myristol-7-eoyl-[acyl-carrier protein] → 3hcmrs7eACP c (R)-3-hydroxy-cis-myristol-7-eoyl-[acyl-carrier protein] + nadp c Nicotinamide adenine dinucleotide phosphate  (cytosol)
   Genes: WP_012382419 or WP_004083473 or WP_004089628 or WP_004089106 or WP_004085289

104. 3hcmrs7eACP c→h2o c+t3c7mrseACP c (3HAD141__cytop), EC 4.2.1.61
   3hcmrs7eACP c (R)-3-hydroxy-cis-myristol-7-eoyl-[acyl-carrier protein] → t3c7mrseACP c Trans-3-cis-7-myristoleoyl-[acyl-carrier protein] + h2o c H2O H2O  (cytosol)
   Genes: WP_004089335

105. g6p c+nadp c⇌6pgl c+h c+nadph c (G6PDH2r__cytop), EC 1.1.1.363, 1.1.1.49
   nadp c Nicotinamide adenine dinucleotide phosphate + g6p c D-Glucose 6-phosphate ⇌ h c H+ + nadph c Nicotinamide adenine dinucleotide phosphate - reduced + 6pgl c 6-phospho-D-glucono-1,5-lactone  (cytosol)
   Genes: WP_004089298

106. 4.0h c+sufbcd 2fe2s c→2fe2s c+sufbcd c (S2FE2ST_copy1__cytop)
   4 h c H+ + sufbcd 2fe2s c SufBCD with bound [2Fe-2S] cluster → 2fe2s c [2Fe-2S] iron-sulfur cluster + sufbcd c SufBCD scaffold complex  (cytosol)
   Genes: WP_010892935

107. h c+nadph c+ogmeACP c→hgmeACP c+nadp c (OGMEACPR__cytop)
   h c H+ + nadph c Nicotinamide adenine dinucleotide phosphate - reduced + ogmeACP c 3-Oxo-glutaryl-[acyl-carrier protein] methyl ester → nadp c Nicotinamide adenine dinucleotide phosphate + hgmeACP c 3-Hydroxyglutaryl-[acyl-carrier protein] methyl ester  (cytosol)
   Genes: WP_012382419 or WP_004083473 or WP_004089628 or WP_004089106 or WP_004085289

108. hgmeACP c→egmeACP c+h2o c (OGMEACPD__cytop), EC 4.2.1.59
   hgmeACP c 3-Hydroxyglutaryl-[acyl-carrier protein] methyl ester → egmeACP c Enoylglutaryl-[acyl-carrier protein] methyl ester + h2o c H2O H2O  (cytosol)
   Genes: WP_004089335

109. h c+nadph c+123oxtACP c⇌nadp c+12m3htdACP c (12M3TDA__cytop)
   h c H+ + nadph c Nicotinamide adenine dinucleotide phosphate - reduced + 123oxtACP c 12-methyl-3-oxo-tetra-decanoyl-ACP ⇌ nadp c Nicotinamide adenine dinucleotide phosphate + 12m3htdACP c 12-methyl-3-hydroxy-tetra-decanoyl-ACP  (cytosol)
   Genes: WP_012382419 or WP_004083473 or WP_004089628 or WP_004089106 or WP_004085289

110. 12m3htdACP c⇌h2o c+12methtetdec2 c (12M3HTDH__cytop)
   12m3htdACP c 12-methyl-3-hydroxy-tetra-decanoyl-ACP ⇌ 12methtetdec2 c 12-methyl-trans-tetra-dec-2-enoyl-ACP + h2o c H2O H2O  (cytosol)
   Genes: WP_004089335

111. h c+nadph c+8m3oxACP c⇌nadp c+8m3hnACP c (8M3ONO__cytop)
   h c H+ + nadph c Nicotinamide adenine dinucleotide phosphate - reduced + 8m3oxACP c 8-methyl-3-oxo-nonanoyl-ACP ⇌ 8m3hnACP c 8-methyl-3-hydroxy-nonanoyl-ACP + nadp c Nicotinamide adenine dinucleotide phosphate  (cytosol)
   Genes: WP_012382419 or WP_004083473 or WP_004089628 or WP_004089106 or WP_004085289

112. 8m3hnACP c⇌h2o c+8mtn2eACP c (8M3HNAHL__cytop)
   8m3hnACP c 8-methyl-3-hydroxy-nonanoyl-ACP ⇌ 8mtn2eACP c 8-methyl-trans-non-2-enoyl-ACP + h2o c H2O H2O  (cytosol)
   Genes: WP_004089335

113. actACP c+h c+nadph c⇌3haACP c+nadp c (3OAR40__cytop), EC 1.1.1.100
   actACP c Acetoacetyl-ACP + h c H+ + nadph c Nicotinamide adenine dinucleotide phosphate - reduced ⇌ nadp c Nicotinamide adenine dinucleotide phosphate + 3haACP c (3R)-3-Hydroxyacyl-[acyl-carrier protein]  (cytosol)
   Genes: WP_012382419 or WP_004083473 or WP_004089628 or WP_004089106 or WP_004085289

114. 3haACP c→but2eACP c+h2o c (3HAD40__cytop), EC 4.2.1.58
   3haACP c (3R)-3-Hydroxyacyl-[acyl-carrier protein] → but2eACP c But-2-enoyl-[acyl-carrier protein] + h2o c H2O H2O  (cytosol)
   Genes: WP_004089335

115. r3hbACP c⇌but2eACP c+h2o c (3HACPH__cytop)
   r3hbACP_c_R-3-Hydroxybutanoyl-acyl-carrier protein ⇌ but2eACP c But-2-enoyl-[acyl-carrier protein] + h2o c H2O H2O  (cytosol)
   Genes: WP_004089335

116. h c+nadph c+12m3otACP c⇌nadp c+12mdhtACP c (12M3OXOT__cytop)
   12m3otACP c 12-methyl-3-oxo-tridecanoyl-ACP + h c H+ + nadph c Nicotinamide adenine dinucleotide phosphate - reduced ⇌ 12mdhtACP c 12-methyl-3-hydroxy-tridecanoyl-ACP + nadp c Nicotinamide adenine dinucleotide phosphate  (cytosol)
   Genes: WP_012382419 or WP_004083473 or WP_004089628 or WP_004089106 or WP_004085289